One subsystem of EMBL GEMs Peptoniphilus lacrimalis DSM 7455, a genome-scale metabolic model of Peptoniphilus lacrimalis DSM 7455: 8 reactions and 5 genes.
The model file names no subsystems; reactions are grouped by the subsystem or pathway that their identifiers have in BiGG, VMH, KEGG or MetaCyc, so a group may be only a fragment of its pathway.

- Cys-Gly + H2O => L-Cysteine + Glycine in the cytosol. Alanyl aminopeptidase (cys-gly) (EC 3.4.13.18), encoded by WP_019034842.1 or WP_019035342.1.
- O-Acetyl-L-serine + Reduced thioredoxin + Thiosulfate <=> Acetate + L-Cysteine + H+ + Sulfite + Oxidized thioredoxin in the cytosol. Cysteine synthase  Thiosulfate (EC 2.5.1.47, 2.5.1.49, 4.2.99.8), encoded by WP_019034975.1.
- L-Cysteine => L-Alanine + Sulfur in the cytosol. Cysteine desulfurase, encoded by WP_019034842.1.
- ATP + GTP + H2O + Sulfate => Adenosine 5'-phosphosulfate + GDP + Phosphate + Diphosphate in the cytosol. Sulfate adenyltransferase (EC 2.7.7.4), encoded by WP_019034116.1.
- Acetyl-CoA + L-Serine <=> O-Acetyl-L-serine + CoA in the cytosol. Serine O-acetyltransferase (EC 2.3.1.30), encoded by WP_004825706.1.
- O-Acetyl-L-serine + Hydrogen sulfide => Acetate + L-Cysteine + H+ in the cytosol. Cysteine synthase (EC 2.5.1.65), encoded by WP_019034975.1.
- O-Acetyl-L-serine + Hydrogen sulfide => Acetate + L-Cysteine in the cytosol. Cysteine synthase (EC 2.5.1.47, 2.5.1.65), encoded by WP_019034975.1.
- O-Acetyl-L-serine + Thiosulfate => Acetate + S-Sulfo-L-cysteine in the cytosol. O-acetyl-L-serine sulfhydrylase (EC 2.5.1.47), encoded by WP_019034975.1.

Genes: WP_019034975.1, WP_019034842.1, WP_019035342.1, WP_019034116.1, WP_004825706.1

Subsystem: Cysteine Metabolism